Membrane Lipid Metabolism in an organism or community that the file does not name
Subsystem of iECO103_1326 (pascalaldo/bigg_models_data), a genome-scale metabolic model of an organism or community that the file does not name. It holds 49 reactions and 14 genes.
The model file names no subsystems; reactions are grouped by the subsystem or pathway that their identifiers have in BiGG, VMH, KEGG or MetaCyc, so a group may be only a fragment of its pathway.

- Butanoyl-CoA + FAD <=> Crotonoyl-CoA + FADH2 in the cytosol. acyl-CoA dehydrogenase (butanoyl-CoA) (EC 1.3.3.6, 1.3.8.1, 1.3.8.7), encoded by ECO103_0237.
- (S)-3-Hydroxybutanoyl-CoA <=> Crotonoyl-CoA + H2O in the cytosol. 3-hydroxyacyl-CoA dehydratase (3-hydroxybutanoyl-CoA) (EC 4.2.1.150, 4.2.1.17, 4.2.1.55), encoded by ECO103_4319 or ECO103_2805.
- FAD + Hexanoyl-CoA (n-C6:0CoA) <=> FADH2 + trans-Hex-2-enoyl-CoA in the cytosol. acyl-CoA dehydrogenase (hexanoyl-CoA) (EC 1.3.99.3), encoded by ECO103_0237.
- (S)-3-Hydroxyhexanoyl-CoA <=> H2O + trans-Hex-2-enoyl-CoA in the cytosol. 3-hydroxyacyl-CoA dehydratase (3-hydroxyhexanoyl-CoA) (EC 4.2.1.17, 4.2.1.74), encoded by ECO103_4319 or ECO103_2805.
- FAD + Octanoyl-CoA (n-C8:0CoA) <=> FADH2 + trans-Oct-2-enoyl-CoA in the cytosol. acyl-CoA dehydrogenase (octanoyl-CoA) (EC 1.3.3.6, 1.3.8.7, 1.3.8.8), encoded by ECO103_0237.
- (S)-3-Hydroxyoctanoyl-CoA <=> H2O + trans-Oct-2-enoyl-CoA in the cytosol. 3-hydroxyacyl-CoA dehydratase (3-hydroxyoctanoyl-CoA) (EC 4.2.1.17, 4.2.1.74), encoded by ECO103_4319 or ECO103_2805.
- Decanoyl-CoA (n-C10:0CoA) + FAD <=> trans-Dec-2-enoyl-CoA + FADH2 in the cytosol. acyl-CoA dehydrogenase (decanoyl-CoA) (EC 1.3.99.3), encoded by ECO103_0237.
- (S)-3-Hydroxydecanoyl-CoA <=> trans-Dec-2-enoyl-CoA + H2O in the cytosol. 3-hydroxyacyl-CoA dehydratase (3-hydroxydecanoyl-CoA) (EC 4.2.1.17, 4.2.1.74), encoded by ECO103_4319 or ECO103_2805.
- Dodecanoyl-CoA (n-C12:0CoA) + FAD <=> trans-Dodec-2-enoyl-CoA + FADH2 in the cytosol. acyl-CoA dehydrogenase (dodecanoyl-CoA) (EC 1.3.3.6, 1.3.8.7, 1.3.8.8), encoded by ECO103_0237.
- (S)-3-Hydroxydodecanoyl-CoA <=> trans-Dodec-2-enoyl-CoA + H2O in the cytosol. 3-hydroxyacyl-CoA dehydratase (3-hydroxydodecanoyl-CoA) (EC 4.2.1.17, 4.2.1.74), encoded by ECO103_4319 or ECO103_2805.
- FAD + Tetradecanoyl-CoA (n-C14:0CoA) <=> FADH2 + trans-Tetradec-2-enoyl-CoA in the cytosol. acyl-CoA dehydrogenase (tetradecanoyl-CoA) (EC 1.3.3.6, 1.3.8.7, 1.3.8.8), encoded by ECO103_0237.
- Tetradecenoyl-CoA (n-C14:1CoA) <=> trans-Tetradec-2-enoyl-CoA in the cytosol. 3-cis-2-trans-enoyl-CoA isomerase (EC 5.3.3.8), encoded by ECO103_4319.
- (S)-3-Hydroxytetradecanoyl-CoA <=> H2O + trans-Tetradec-2-enoyl-CoA in the cytosol. 3-hydroxyacyl-CoA dehydratase (3-hydroxytetradecanoyl-CoA) (EC 4.2.1.17, 4.2.1.74), encoded by ECO103_4319 or ECO103_2805.
- FAD + Stearoyl-CoA (n-C18:0CoA) <=> FADH2 + trans-Octadec-2-enoyl-CoA in the cytosol. acyl-CoA dehydrogenase (octadecanoyl-CoA), encoded by ECO103_0237.
- Octadecenoyl-CoA (n-C18:1CoA) <=> trans-Octadec-2-enoyl-CoA in the cytosol. 3-cis-2-trans-enoyl-CoA isomerase (EC 5.3.3.8), encoded by ECO103_4319.
- (S)-3-Hydroxyoctadecanoyl-CoA <=> H2O + trans-Octadec-2-enoyl-CoA in the cytosol. 3-hydroxyacyl-CoA dehydratase (3-hydroxyoctadecanoyl-CoA) (EC 4.2.1.134, 4.2.1.17), encoded by ECO103_4319 or ECO103_2805.
- Hexadecenoyl-CoA (n-C16:1CoA) <=> trans-Hexadec-2-enoyl-CoA in the cytosol. 3-cis-2-trans-enoyl-CoA isomerase (EC 5.3.3.8), encoded by ECO103_4319.
- FAD + Palmitoyl-CoA (n-C16:0CoA) <=> FADH2 + trans-Hexadec-2-enoyl-CoA in the cytosol. acyl-CoA dehydrogenase (hexadecanoyl-CoA) (EC 1.3.3.6, 1.3.8.7, 1.3.8.8), encoded by ECO103_0237.
- (S)-3-Hydroxyhexadecanoyl-CoA <=> H2O + trans-Hexadec-2-enoyl-CoA in the cytosol. 3-hydroxyacyl-CoA dehydratase (3-hydroxyhexadecanoyl-CoA) (EC 4.2.1.17, 4.2.1.74), encoded by ECO103_4319 or ECO103_2805.
- 2 Acetyl-CoA <=> Acetoacetyl-CoA + CoA in the cytosol. acetyl-CoA C-acetyltransferase (EC 2.3.1.9), encoded by ECO103_2806 or ECO103_4320.
- Acetoacetyl-CoA + H+ + NADH <=> (S)-3-Hydroxybutanoyl-CoA + NAD+ in the cytosol. 3-hydroxyacyl-CoA dehydrogenase (acetoacetyl-CoA) (EC 1.1.1.35), encoded by ECO103_4319 or ECO103_2805.
- (S)-3-Hydroxybutanoyl-CoA + NAD+ => Acetoacetyl-CoA + H+ + NADH in the cytosol. 3 hydroxyacyl CoA dehydrogenase acetoacetyl CoA (EC 1.1.1.35), encoded by ECO103_4319 or ECO103_2805.
- Acetyl-CoA + Butanoyl-CoA <=> 3-Oxohexanoyl-CoA + CoA in the cytosol. acetyl-CoA C-acyltransferase (butanoyl-CoA) (r) (EC 2.3.1.16, 2.3.1.9), encoded by ECO103_2806 or ECO103_4320.
- 3-Oxohexanoyl-CoA + H+ + NADH <=> (S)-3-Hydroxyhexanoyl-CoA + NAD+ in the cytosol. 3-hydroxyacyl-CoA dehydrogenase (3-oxohexanoyl-CoA) (EC 1.1.1.211, 1.1.1.35), encoded by ECO103_4319 or ECO103_2805.
- (S)-3-Hydroxyhexanoyl-CoA + NAD+ => 3-Oxohexanoyl-CoA + H+ + NADH in the cytosol. 3 hydroxyacyl CoA dehydrogenase 3 oxohexanoyl CoA (EC 1.1.1.211, 1.1.1.35), encoded by ECO103_4319 or ECO103_2805.
- Acetyl-CoA + Hexanoyl-CoA (n-C6:0CoA) <=> 3-Oxooctanoyl-CoA + CoA in the cytosol. acetyl-CoA C-acyltransferase (hexanoyl-CoA) (r) (EC 2.3.1.9), encoded by ECO103_2806 or ECO103_4320.
- 3-Oxooctanoyl-CoA + H+ + NADH <=> (S)-3-Hydroxyoctanoyl-CoA + NAD+ in the cytosol. 3-hydroxyacyl-CoA dehydrogenase (3-oxooctanoyl-CoA) (EC 1.1.1.211, 1.1.1.35), encoded by ECO103_4319 or ECO103_2805.
- (S)-3-Hydroxyoctanoyl-CoA + NAD+ => 3-Oxooctanoyl-CoA + H+ + NADH in the cytosol. 3 hydroxyacyl CoA dehydrogenase 3 oxooctanoyl CoA (EC 1.1.1.211, 1.1.1.35), encoded by ECO103_2805 or ECO103_4319.
- Acetyl-CoA + Octanoyl-CoA (n-C8:0CoA) <=> 3-Oxodecanoyl-CoA + CoA in the cytosol. acetyl-CoA C-acyltransferase (octanoyl-CoA) (r) (EC 2.3.1.16, 2.3.1.9), encoded by ECO103_2806 or ECO103_4320.
- 3-Oxodecanoyl-CoA + H+ + NADH <=> (S)-3-Hydroxydecanoyl-CoA + NAD+ in the cytosol. 3-hydroxyacyl-CoA dehydrogenase (3-oxodecanoyl-CoA) (EC 1.1.1.211, 1.1.1.35), encoded by ECO103_4319 or ECO103_2805.
- (S)-3-Hydroxydecanoyl-CoA + NAD+ => 3-Oxodecanoyl-CoA + H+ + NADH in the cytosol. 3 hydroxyacyl CoA dehydrogenase 3 oxodecanoyl CoA (EC 1.1.1.211, 1.1.1.35), encoded by ECO103_4319 or ECO103_2805.
- Acetyl-CoA + Decanoyl-CoA (n-C10:0CoA) <=> 3-Oxododecanoyl-CoA + CoA in the cytosol. acetyl-CoA C-acyltransferase (decanoyl-CoA) (r) (EC 2.3.1.9), encoded by ECO103_2806 or ECO103_4320.
- 3-Oxododecanoyl-CoA + H+ + NADH <=> (S)-3-Hydroxydodecanoyl-CoA + NAD+ in the cytosol. 3-hydroxyacyl-CoA dehydrogenase (3-oxododecanoyl-CoA) (EC 1.1.1.211, 1.1.1.35), encoded by ECO103_4319 or ECO103_2805.
- (S)-3-Hydroxydodecanoyl-CoA + NAD+ => 3-Oxododecanoyl-CoA + H+ + NADH in the cytosol. 3 hydroxyacyl CoA dehydrogenase 3 oxododecanoyl CoA (EC 1.1.1.211, 1.1.1.35), encoded by ECO103_4319 or ECO103_2805.
- Acetyl-CoA + Dodecanoyl-CoA (n-C12:0CoA) <=> 3-Oxotetradecanoyl-CoA + CoA in the cytosol. acetyl-CoA C-acyltransferase (dodecanoyl-CoA) (r) (EC 2.3.1.16, 2.3.1.9), encoded by ECO103_2806 or ECO103_4320.
- 3-Oxotetradecanoyl-CoA + H+ + NADH <=> (S)-3-Hydroxytetradecanoyl-CoA + NAD+ in the cytosol. 3-hydroxyacyl-CoA dehydrogenase (3-oxotetradecanoyl-CoA) (EC 1.1.1.211, 1.1.1.35), encoded by ECO103_4319 or ECO103_2805.
- (S)-3-Hydroxytetradecanoyl-CoA + NAD+ => 3-Oxotetradecanoyl-CoA + H+ + NADH in the cytosol. 3 hydroxyacyl CoA dehydrogenase 3 oxotetradecanoyl CoA (EC 1.1.1.211, 1.1.1.35), encoded by ECO103_4319 or ECO103_2805.
- Acetyl-CoA + Tetradecanoyl-CoA (n-C14:0CoA) <=> 3-Oxohexadecanoyl-CoA + CoA in the cytosol. acetyl-CoA C-acyltransferase (tetradecanoyl-CoA) (r) (EC 2.3.1.155, 2.3.1.16, 2.3.1.9), encoded by ECO103_2806 or ECO103_4320.
- 3-Oxohexadecanoyl-CoA + H+ + NADH <=> (S)-3-Hydroxyhexadecanoyl-CoA + NAD+ in the cytosol. 3-hydroxyacyl-CoA dehydrogenase (3-oxohexadecanoyl-CoA) (EC 1.1.1.211, 1.1.1.35), encoded by ECO103_4319 or ECO103_2805.
- (S)-3-Hydroxyhexadecanoyl-CoA + NAD+ => 3-Oxohexadecanoyl-CoA + H+ + NADH in the cytosol. 3 hydroxyacyl CoA dehydrogenase 3 oxohexadecanoyl CoA (EC 1.1.1.211, 1.1.1.35), encoded by ECO103_4319 or ECO103_2805.
- 3-Oxooctadecanoyl-CoA + CoA <=> Acetyl-CoA + Palmitoyl-CoA (n-C16:0CoA) in the cytosol. acetyl-CoA acyltransferase (hexadecanoyl-CoA), (r), encoded by ECO103_2806 or ECO103_4320.
- Acetyl-CoA + ATP + Bicarbonate => ADP + H+ + Malonyl-CoA + Phosphate in the cytosol. acetyl-CoA carboxylase (EC 6.4.1.2), encoded by ECO103_0183 and ECO103_2780 and ECO103_3994 and ECO103_3995.
- acyl carrier protein + Malonyl-CoA <=> CoA + Malonyl-[acyl-carrier protein] in the cytosol. Malonyl-CoA-ACP transacylase (EC 2.3.1.-, 2.3.1.0, 2.3.1.39), encoded by ECO103_1139 and ECO103_1137.
- Acetyl-ACP + H+ + Malonyl-[acyl-carrier protein] => acyl carrier protein + Acetoacetyl-ACP + CO2 in the cytosol. beta-ketoacyl-ACP synthase (EC 2.3.1.-, 2.3.1.179, 2.3.1.180), encoded by ECO103_2787 or ECO103_1140.
- acyl carrier protein + Acetyl-CoA <=> Acetyl-ACP + CoA in the cytosol. Acetyl-CoA ACP transacylase (EC 2.3.1.-, 2.3.1.179, 2.3.1.180), encoded by ECO103_1139 and ECO103_1136.
- Acetyl-CoA + H+ + Malonyl-[acyl-carrier protein] => Acetoacetyl-ACP + CO2 + CoA in the cytosol. beta-ketoacyl-ACP synthase (2) (EC 2.3.1.180), encoded by ECO103_1136.
- H+ + Malonyl-[acyl-carrier protein] => Acetyl-ACP + CO2 in the cytosol. Malonyl-ACP decarboxylase (EC 2.3.1, 4.1.1.87), encoded by ECO103_2787.
- 3-Oxooctadecanoyl-CoA + H+ + NADH <=> (S)-3-Hydroxyoctadecanoyl-CoA + NAD+ in the cytosol. 3-hydroxyacyl-CoA dehydrogenase (3-oxooctadecanoyl-CoA), peroxisomal (EC 1.1.1.35), encoded by ECO103_4319 or ECO103_2805.
- (S)-3-Hydroxyoctadecanoyl-CoA + NAD+ => 3-Oxooctadecanoyl-CoA + H+ + NADH in the cytosol. 3 hydroxyacyl CoA dehydrogenase 3 oxooctadecanoyl CoA (EC 1.1.1.35), encoded by ECO103_4319 or ECO103_2805.